Bordetella_SEED_model (BioSystemsUM/merlinv4_paper): genome-scale metabolic model of an organism or community that the file does not name
File Bpertussis.xml in the GitHub repository BioSystemsUM/merlinv4_paper.

The model has 1270 reactions, 1471 metabolites and 674 genes. Metabolites by compartment: cytosol_0 1343, extracellular_0 128.
The model file names no subsystems; reactions are grouped by the subsystem or pathway that their identifiers have in BiGG, VMH, KEGG or MetaCyc, so a group may be only a fragment of its pathway.

Subsystems (reactions, genes):
- Reactions with no subsystem: 372, 243
- Transport: 70, 74
- Exchange and demand reactions: 66, 0
- Purine metabolism: 38, 35
- Pyrimidine metabolism: 30, 29
- Arginine and proline metabolism: 24, 25
- Glycine, serine and threonine metabolism: 24, 34
- Fatty acid biosynthesis: 23, 15
- Porphyrin and chlorophyll metabolism: 22, 12
- Fatty acid elongation: 20, 27
- Glycolysis / Gluconeogenesis: 19, 25
- Metabolism of xenobiotics by cytochrome P450: 19, 3
- Valine, leucine and isoleucine degradation: 18, 31
- Phenylalanine, tyrosine and tryptophan biosynthesis: 18, 19
- Lipopolysaccharide biosynthesis: 18, 13
- Cysteine and methionine metabolism: 17, 19
- Histidine metabolism: 17, 19
- Alanine, aspartate and glutamate metabolism: 16, 21
- Vitamin B6 metabolism: 13, 9
- Terpenoid backbone biosynthesis: 13, 10
- Folate biosynthesis: 12, 9
- Propanoate metabolism: 12, 13
- Glyoxylate and dicarboxylate metabolism: 12, 27
- Ubiquinone and other terpenoid-quinone biosynthesis: 12, 13
- Citrate cycle (TCA cycle): 11, 13
- Pantothenate and CoA biosynthesis: 11, 9
- Biosynthesis of unsaturated fatty acids: 10, 1
- Pyruvate metabolism: 10, 13
- Lysine degradation: 9, 6
- beta-Alanine metabolism: 9, 28
- Glycerophospholipid metabolism: 9, 8
- Nicotinate and nicotinamide metabolism: 9, 7
- Tryptophan metabolism: 8, 5
- Riboflavin metabolism: 8, 7
- One carbon pool by folate: 8, 6
- Valine, leucine and isoleucine biosynthesis: 8, 8
- Lysine biosynthesis: 8, 5
- Peptidoglycan biosynthesis: 7, 5
- Primary bile acid biosynthesis: 7, 6
- Naphthalene degradation: 7, 3
- Glutathione metabolism: 6, 11
- Streptomycin biosynthesis: 6, 7
- Taurine and hypotaurine metabolism: 6, 6
- Fatty Acid Degradation: 6, 29
- Anthocyanin biosynthesis: 6, 1
- Tyrosine metabolism: 6, 5
- Pentose phosphate pathway: 6, 6
- Amino sugar and nucleotide sugar metabolism: 6, 6
- Phenylalanine metabolism: 5, 10
- Ether lipid metabolism: 5, 3
- Carotenoid biosynthesis: 5, 2
- Thiamine metabolism: 5, 5
- Biotin metabolism: 5, 4
- Benzoate degradation: 4, 6
- Pentose and glucuronate interconversions: 4, 4
- Drug metabolism - cytochrome P450: 4, 3
- Methane metabolism: 4, 5
- Phenylpropanoid biosynthesis: 4, 1
- Ascorbate and aldarate metabolism: 4, 4
- Fructose and mannose metabolism: 4, 5
- Inositol phosphate metabolism: 4, 5
- Geraniol degradation: 4, 4
- Retinol metabolism: 4, 3
- D-Glutamine and D-glutamate metabolism: 4, 3
- Synthesis and degradation of ketone bodies: 4, 5
- Starch and sucrose metabolism: 3, 3
- Limonene and pinene degradation: 3, 2
- alpha-Linolenic acid metabolism: 3, 3
- Steroid biosynthesis: 3, 2
- Carbon fixation in photosynthetic organisms: 3, 3
- D-Alanine metabolism: 3, 5
- Isoquinoline alkaloid biosynthesis: 3, 1
- Polycyclic aromatic hydrocarbon degradation: 3, 2
- Aminobenzoate degradation: 3, 2
- Glycerolipid metabolism: 3, 6
- glycerol-3-phosphate to cytochrome bo oxidase electron transfer: 2, 1
- Phosphonate and phosphinate metabolism: 2, 2
- Carbon fixation pathways in prokaryotes: 2, 5
- Cyanoamino acid metabolism: 2, 5
- catechol degradation to beta-ketoadipate: 2, 2
- Arachidonic acid metabolism: 2, 1
- D-Arginine and D-ornithine metabolism: 2, 1
- superpathway of chorismate metabolism: 2, 1
- Chloroalkane and chloroalkene degradation: 2, 2
- Butanoate metabolism: 2, 9
- Lipid A-core biosynthesis (E. coli K-12): 2, 1
- Tropane, piperidine and pyridine alkaloid biosynthesis: 2, 1
- Toluene degradation: 2, 4
- adenosylcobalamin biosynthesis II (aerobic): 2, 1
- aerobic respiration I (cytochrome c): 2, 5
- Zeatin biosynthesis: 2, 1
- long-chain fatty acid activation: 2, 8
- Drug metabolism - other enzymes: 2, 3
- Caprolactam degradation: 1, 1
- superpathway of purines degradation in plants: 1, 1
- (aminomethyl)phosphonate degradation: 1, 1
- Chlorocyclohexane and chlorobenzene degradation: 1, 1
- kievitone detoxification: 1, 1
- anaerobic aromatic compound degradation (Thauera aromatica): 1, 1
- pyruvate fermentation to opines: 1, 1
- Flavonoid biosynthesis: 1, 1
- L-proline biosynthesis II (from arginine): 1, 1
- N-methyl-Δ1-pyrrolinium cation biosynthesis: 1, 1
- fructan biosynthesis: 1, 1
- citrate lyase activation: 1, 1
- Clavulanic acid biosynthesis: 1, 1
- acetyl-CoA fermentation to butanoate II: 1, 2
- Bisphenol degradation: 1, 1
- Lipoic acid metabolism: 1, 2
- Indole alkaloid biosynthesis: 1, 1
- superoxide radicals degradation: 1, 3
- rubber biosynthesis: 1, 1
- sophoraflavanone G biosynthesis: 1, 1
- Fluorobenzoate degradation: 1, 1
- formaldehyde oxidation II (glutathione-dependent): 1, 1
- superpathway of phospholipid biosynthesis II (plants): 1, 1
- ATP biosynthesis: 1, 6
- superpathway of methylglyoxal degradation: 1, 1
- ophiobolin F biosynthesis: 1, 1
- Glycosphingolipid biosynthesis - ganglio series: 1, 1
- pyruvate fermentation to hexanol (engineered): 1, 1
- L-lysine biosynthesis V: 1, 1
- L-valine degradation I: 1, 1
- Sesquiterpenoid and triterpenoid biosynthesis: 1, 1
- Atrazine degradation: 1, 2
- superpathway of cytosolic glycolysis (plants), pyruvate dehydrogenase and TCA cycle: 1, 3
- Galactose metabolism: 1, 1
- Sulfur metabolism: 1, 1
- Polyketide sugar unit biosynthesis: 1, 2
- L-cysteine degradation III: 1, 1
- Monoterpenoid biosynthesis: 1, 1
- superpathway of (Kdo)2-lipid A biosynthesis: 1, 0

Biomass reaction GramNegativeBiomass auto biomass: 0.00309647 Fe2+ + 0.010648 Dianteisoheptadecanoylphosphatidylglycerol + 0.00309647 Heme + 0.219088 L-Glutamate + 0.241799 L-Isoleucine + 0.00309647 Tetrahydrofolate + 0.179456 L-Serine + 0.00309647 CoA + 0.120677 L-Tyrosine + 0.00309647 Cu2+ + 0.00309647 Mn2+ + 0.200831 L-Asparagine + 0.135407 GTP + 0.0472019 L-Tryptophan + RNA transcription + 0.010648 Phosphatidylglycerol dioctadecanoyl + 0.285438 L-Lysine + DNA replication + 35.5403 H2O + 0.352233 L-Valine + 0.00309647 Ubiquinone-8 + 0.00309647 Pyridoxal phosphate + 0.200831 L-Aspartate + 0.50987 Glycine + 0.010648 phosphatidylethanolamine dioctadecanoyl + 0.00309647 Zn2+ + 0.00309647 Menaquinone 8 + 0.00309647 NAD + 0.184355 L-Proline + 0.154519 L-Phenylalanine + 0.00309647 fe3 + 0.010648 Diisoheptadecanoylphosphatidylglycerol + 0.010648 Isoheptadecanoylcardiolipin (B. subtilis) + 0.211073 L-Threonine + 0.00309647 Co2+ + 0.00309647 Putrescine + 0.00309647 Siroheme + 0.00309647 NADP + 0.127801 L-Methionine + 0.00309647 Mg + 0.00309647 GSH + 0.0250106 Peptidoglycan polymer (n subunits) + 0.375389 L-Leucine + 0.0160207 TTP + 0.00309647 5-Methyltetrahydrofolate + 0.00309647 Riboflavin + 0.427934 L-Alanine + 40.1102 ATP + 0.00309647 Ca2+ + 0.0160207 dGTP + 0.0160207 dCTP + 0.219088 L-Glutamine + 0.0761465 L-Cysteine + 0.010648 Diisoheptadecanoylphosphatidylethanolamine + 0.246697 L-Arginine + 0.010648 Stearoylcardiolipin (B. subtilis) + 0.00309647 K+ + 0.00309647 TPP + 0.010648 Anteisoheptadecanoylcardiolipin (B. subtilis) + 0.00309647 2-Demethylmenaquinone 8 + 0.00309647 Cl- + 0.0250106 core oligosaccharide lipid A + 0.010648 Dianteisoheptadecanoylphosphatidylethanolamine + 0.0841036 CTP + 0.0908319 UTP + 0.0160207 dATP + 0.00309647 Spermidine + 0.00309647 ACP + 0.00309647 FAD + 0.00309647 Sulfate + Protein biosynthesis + 0.00309647 S-Adenosyl-L-methionine + 0.0250106 Bactoprenyl diphosphate + 0.00309647 10-Formyltetrahydrofolate + 0.0792636 L-Histidine + 0.00309647 Calomide => 0.0250106 Peptidoglycan polymer (n-1 subunits) + Biomass + 0.00309647 Cobinamide + 40 H+ + 39.9969 Phosphate + 0.484601 PPi + 0.00309647 apo-ACP + 40 ADP + 0.00309647 Dimethylbenzimidazole